One subsystem of O_786 (SysBioChalmers/EnzymeConstrained_humanModels), a genome-scale metabolic model of Homo sapiens: 27 reactions and 23 genes.

1. HMR_3822, EC 1.5.1.12
   1-pyrroline-5-carboxylate + 2 H2O + NAD+ → glutamate + H+ + NADH  (mitochondria)
   Genes: ALDH4A1

2. HMR_3802, EC 1.4.1.3
   AKG + 2 H+ + NADH + NH3 ⇌ glutamate + H2O + NAD+  (mitochondria)
   Genes: GLUD1 or GLUD2
   Evidence: PMID 11254391, 3377777

3. HMR_3804, EC 1.4.1.3
   AKG + 2 H+ + NADPH + NH3 ⇌ glutamate + H2O + NADP+  (mitochondria)
   Genes: GLUD1 or GLUD2
   Evidence: PMID 11254391, 3377777

4. HMR_3827, EC 2.6.1.1
   AKG + aspartate ⇌ glutamate + OAA  (mitochondria)
   Genes: GOT2
   Evidence: PMID 3207426, 7499788, 7719646

5. HMR_4109, EC 2.6.1.2
   AKG + alanine ⇌ glutamate + pyruvate  (mitochondria)
   Genes: GPT2
   Evidence: PMID 15663181, 2088925, 454616

6. HMR_4197, EC 2.6.1.15, 2.6.1.63
   glutamine + pyruvate → 2-oxoglutaramate + alanine  (mitochondria)
   Genes: AADAT or KYAT3
   Evidence: PMID 12850267, 1296212, 3003500, 4762917, 4797019, 4822504, 5059882

7. HMR_4115, EC 3.5.1.3
   2-oxoglutaramate + H2O → AKG + H+ + NH3  (mitochondria)
   Genes: NIT2
   Evidence: PMID 3003502, 319948, 4436326, 5114531, 894284

8. HMR_3865, EC 2.6.1.1, 2.6.1.7
   3-sulfinoalanine + AKG + H+ → 3-sulfinylpyruvic acid + glutamate  (mitochondria)
   Genes: GOT2

9. HMR_6780, EC 2.6.1.5, 2.6.1.57, 2.6.1.1
   AKG + tyrosine → 4-hydroxyphenylpyruvate + glutamate  (mitochondria)
   Genes: GOT2

10. HMR_3862, EC 3.4.19.5
   asparagine + H2O → aspartate + H+ + NH3  (mitochondria)
   Genes: ASRGL1

11. HMR_3870, EC 1.8.1.7
   GSSG + H+ + NADPH → 2 GSH + NADP+  (mitochondria)
   Genes: GSR
   Evidence: PMID 10708558, 10781871, 1154381, 12821209, 237922, 3003504, 31912, 4380255, 6170346, 8981046, 9621574

12. HMR_3873, EC 6.3.4.16
   2 ATP + CO2 + H2O + NH3 → 2 ADP + carbamoyl-phosphate + 2 H+ + Pi  (mitochondria)
   Genes: CPS1
   Evidence: PMID 15897806, 175068, 2893372, 3886433, 4347313, 7248316

13. HMR_8654, EC 6.3.4.16
   2 ATP + HCO3- + NH3 → 2 ADP + carbamoyl-phosphate + H+ + Pi  (mitochondria)
   Genes: CPS1

14. HMR_3892, EC 3.5.1.2, 3.5.1.38
   glutamine + H2O → glutamate + H+ + NH3  (mitochondria)
   Genes: GLS
   Evidence: PMID 11015561, 11130979, 17267261, 6704422

15. HMR_4118, EC 1.8.1.7
   GSSG + H+ + NADPH → 2 GSH + NADP+  (cytosol)
   Genes: GSR
   Evidence: PMID 10708558, 10781871, 1154381, 12821209, 237922, 3003504, 31912, 4380255, 6170346, 8981046, 9621574

16. HMR_4287, EC 1.2.1.16
   H2O + NADP+ + succinate semialdehyde → 2 H+ + NADPH + succinate  (mitochondria)
   Genes: LDHA
   Evidence: PMID 4066712, 7814412

17. HMR_7642
   D-alanine ⇌ alanine  (cytosol)
   Genes: PLPBP

18. HMR_3811, EC 6.3.4.5
   aspartate + ATP + citrulline → AMP + argininosuccinate + H+ + PPi  (cytosol)
   Genes: ASS1
   Evidence: PMID 12055339, 518841, 6194510, 650761, 652976, 7776957

19. HMR_3813, EC 4.3.2.1
   arginine + fumarate ⇌ argininosuccinate  (cytosol)
   Genes: ASL or CRCP
   Evidence: PMID 11092456, 12055339

20. HMR_3829, EC 2.6.1.1
   AKG + aspartate ⇌ glutamate + OAA  (cytosol)
   Genes: GOT1
   Evidence: PMID 3207426, 7499788, 7719646

21. HMR_3890, EC 6.3.1.2
   ATP + glutamate + NH3 → ADP + glutamine + Pi  (cytosol)
   Genes: GLUL
   Evidence: PMID 11080211, 1356223, 14583610, 16213501, 7595668, 8838581, 9053810

22. HMR_3903, EC 6.3.5.4
   aspartate + ATP + glutamine + H2O → AMP + asparagine + glutamate + H+ + PPi  (cytosol)
   Genes: ASNS
   Evidence: PMID 4216348

23. HMR_4172, EC 3.5.1.1, 3.5.1.38
   asparagine + H2O → aspartate + H+ + NH3  (cytosol)
   Genes: ASRGL1
   Evidence: PMID 4311065, 4894450

24. HMR_3831, EC 4.3.1.1
   aspartate → fumarate + H+ + NH3  (cytosol)
   Genes: FH

25. HMR_4690, EC 4.1.1.15
   glutamate + H+ → 4-aminobutyrate + CO2  (cytosol)
   Genes: GAD1

26. HMR_4196, EC 2.6.1.15, 2.6.1.63
   glutamine + pyruvate → 2-oxoglutaramate + alanine  (cytosol)
   Genes: KYAT1
   Evidence: PMID 12850267, 1296212, 3003500, 4762917, 4797019, 4822504, 5059882

27. HMR_4114, EC 3.5.1.3
   2-oxoglutaramate + H2O → AKG + H+ + NH3  (cytosol)
   Genes: NIT2
   Evidence: PMID 3003502, 319948, 4436326, 5114531, 894284

Genes: GLUD1, GLUD2, ASS1, ASL, CRCP, ALDH4A1, GOT2, GOT1, FH, ASRGL1, GSR, CPS1, GLUL, GLS, ASNS, GPT2, NIT2, KYAT1, AADAT, KYAT3, LDHA, GAD1, PLPBP

Subsystem: Alanine, aspartate and glutamate metabolism